Lysine metabolism in Klebsiella sp M5al
Subsystem of AGORA2 Klebsiella sp M5al, a genome-scale metabolic model of Klebsiella sp M5al, version 2.01. It holds 9 reactions and 9 genes.
Reactions are grouped by the subsystem they have in other AGORA2 strains.

- Acetyl-CoA + 2-Oxoglutarate + H2O => CoA + H+ + Homocitrate in the cytoplasm. homocitrate synthase (EC 2.3.3.14), encoded by Klebsiella_sp_M5al__.RAST.CDS.3777.
- L-2-Amino-6-oxopimelate => H2O + H+ + 2,3,4,5-Tetrahydrodipicolinate in the cytoplasm. L-2-Amino-6-oxopimelate conversion to 2,3,4,5-Tetrahydrodipicolinate (spontaneous), no gene assigned.
- H2O + Succinyl-CoA + 2,3,4,5-Tetrahydrodipicolinate => CoA + N-Succinyl-2-L-amino-6-oxoheptanedioate in the cytoplasm. tetrahydrodipicolinate succinylase (EC 2.3.1.117), encoded by Klebsiella_sp_M5al__.RAST.CDS.1011.
- 2-Oxoglutarate + N-Succinyl-LL-2,6-diaminoheptanedioate <=> L-glutamate + N-Succinyl-2-L-amino-6-oxoheptanedioate in the cytoplasm. succinyldiaminopimelate transaminase (EC 2.6.1.17), encoded by Klebsiella_sp_M5al__.RAST.CDS.5189.
- H2O + N-Succinyl-LL-2,6-diaminoheptanedioate => LL-2,6-Diaminoheptanedioate + Succinate in the cytoplasm. succinyl-diaminopimelate desuccinylase (EC 3.5.1.18), encoded by Klebsiella_sp_M5al__.RAST.CDS.4184.
- LL-2,6-Diaminoheptanedioate <=> meso-2,6-Diaminoheptanedioate in the cytoplasm. diaminopimelate epimerase (EC 5.1.1.7), encoded by Klebsiella_sp_M5al__.RAST.CDS.224.
- meso-2,6-Diaminoheptanedioate + H+ => CO2 + L-lysine in the cytoplasm. diaminopimelate decarboxylase (EC 4.1.1.20), encoded by Klebsiella_sp_M5al__.RAST.CDS.4672.
- L-lysine <=> (3S)-3,6-Diaminohexanoate in the cytoplasm. Lysine 2,3-aminomutase (EC 5.4.3.2), encoded by Klebsiella_sp_M5al__.RAST.CDS.451.
- H+ + L-lysine => 1,5-Diaminopentane + CO2 in the cytoplasm. lysine decarboxylase (EC 4.1.1.18), encoded by Klebsiella_sp_M5al__.RAST.CDS.1406 or Klebsiella_sp_M5al__.RAST.CDS.1032.

Genes: Klebsiella_sp_M5al__.RAST.CDS.4672, Klebsiella_sp_M5al__.RAST.CDS.224, Klebsiella_sp_M5al__.RAST.CDS.3777, Klebsiella_sp_M5al__.RAST.CDS.451, Klebsiella_sp_M5al__.RAST.CDS.1406, Klebsiella_sp_M5al__.RAST.CDS.1032, Klebsiella_sp_M5al__.RAST.CDS.4184, Klebsiella_sp_M5al__.RAST.CDS.5189, Klebsiella_sp_M5al__.RAST.CDS.1011